Pentose phosphate pathway in Streptococcus parasanguinis ATCC 15912
Subsystem of EMBL GEMs Streptococcus parasanguinis ATCC 15912, a genome-scale metabolic model of Streptococcus parasanguinis ATCC 15912. It holds 8 reactions and 7 genes.
The model file names no subsystems; reactions are grouped by the subsystem or pathway that their identifiers have in BiGG, VMH, KEGG or MetaCyc, so a group may be only a fragment of its pathway.

- D-Glucose 6-phosphate + NADP+ <=> 6-phospho-D-glucono-1,5-lactone + H+ + NADPH in the cytosol. Glucose 6-phosphate dehydrogenase (EC 1.1.1.49), encoded by zwf [WP_013903901_1].
- 6-phospho-D-glucono-1,5-lactone + H2O => 6-Phospho-D-gluconate + H+ in the cytosol. 6-phosphogluconolactonase (EC 3.1.1.31), encoded by HMPREF0833_RS04135 [WP_013903852_1].
- 6-Phospho-D-gluconate + NADP+ => CO2 + NADPH + D-Ribulose 5-phosphate in the cytosol. Phosphogluconate dehydrogenase (EC 1.1.1.44), encoded by gndA [WP_003017375_1].
- D-Ribulose 5-phosphate <=> D-Xylulose 5-phosphate in the cytosol. Ribulose 5-phosphate 3-epimerase (EC 5.1.3.1), encoded by rpe [WP_013904211_1].
- Alpha-D-Ribose 5-phosphate + D-Xylulose 5-phosphate <=> Glyceraldehyde 3-phosphate + Sedoheptulose 7-phosphate in the cytosol. Transketolase (EC 2.2.1.1), no gene assigned.
- Glyceraldehyde 3-phosphate + Sedoheptulose 7-phosphate <=> D-Erythrose 4-phosphate + D-Fructose 6-phosphate in the cytosol. Transaldolase (EC 2.2.1.2), encoded by HMPREF0833_RS08610 [WP_003014188_1].
- Alpha-D-Ribose 5-phosphate <=> D-Ribulose 5-phosphate in the cytosol. Ribose-5-phosphate isomerase (EC 5.3.1.6), encoded by rpiA [WP_041818179_1].
- D-Glucose 6-phosphate <=> Beta D glucose 6 phosphate in the cytosol. Glucose 6 phosphate isomerase (EC 5.3.1.9), encoded by HMPREF0833_RS06580 [WP_003002120_1].